One subsystem of S25_minglc_871_04-11-2021 (andreas-wagner-uzh/community-assembly-2022), a genome-scale metabolic model of an organism or community that the file does not name: 7 reactions.
The model file names no subsystems; reactions are grouped by the subsystem or pathway that their identifiers have in BiGG, VMH, KEGG or MetaCyc, so a group may be only a fragment of its pathway.

1. phenylglyoxylyl-CoA hydrolase
   H2O + Phenylglyoxylyl-CoA → CoA + Benzoylformate  (cytosol)

2. 3-phenylpropanoate,NADH:oxygen oxidoreductase (2,3-hydroxylating)
   NADH + O2 + H+ + Phenylpropanoate → NAD + cis-3-(3-carboxyethyl)-3,5-cyclohexadiene-1,2-diol  (cytosol)

3. L-Phenylalanine,tetrahydrobiopterin:oxygen oxidoreductase
   O2 + L-Phenylalanine + Tetrahydrobiopterin → H2O + L-Tyrosine + Dihydrobiopterin  (cytosol)

4. 2,3-dihydroxycinnamate 1,2-dioxygenase
   O2 + dhcinnm → hkntd  (cytosol)

5. S-Adenosyl-L-methionine:caffeoyl-CoA 3-O-methyltransferase
   S-Adenosyl-L-methionine + Caffeoyl-CoA → S-Adenosyl-homocysteine + Feruloyl-CoA  (cytosol)

6. trans-feruloyl-CoA hydro-lyase
   H2O + Feruloyl-CoA ⇌ 4-Hydroxy-3-methoxyphenyl-beta-hydroxypropionyl-CoA  (cytosol)

7. Benzoyl-CoA:glycine N-benzoyltransferase
   CoA + Hippurate → Glycine + Benzoyl-CoA  (cytosol)

Subsystem: Phenylalanine metabolism